One subsystem of AGORA2 Mycoplasma hyopneumoniae 232, a genome-scale metabolic model of Mycoplasma hyopneumoniae 232, version 2.01: 8 reactions and 4 genes.
Reactions are grouped by the subsystem they have in other AGORA2 strains.

reaction | equation | compartment | EC | gene rule | PMID
pyruvatethiamin diphosphate acetaldehydetransferase | proton + Pyruvate + Thiamine diphosphate => Carbon dioxide + Hydroxy ethyl Thiamin diphosphate | cytoplasm | 2.2.1.6 | MHP_RS01340 and MHP_RS01335 | -
Isoleucine Transaminase | 2-Oxoglutarate + L-isoleucine <=> 3-methyl-2-oxopentanoate + L-glutamate | cytoplasm | 2.6.1.42 | - | -
2-oxoisovalerate dehydrogenase (acylating; 3-methyl-2-oxopentanoate) | 3-methyl-2-oxopentanoate + Coenzyme A + Nicotinamide adenine dinucleotide => 2-methylbutanoyl-CoA(4-) + Carbon dioxide + Nicotinamide adenine dinucleotide - reduced | cytoplasm | 1.2.1.25 | - | -
Leucine Transaminase | 2-Oxoglutarate + L-leucine <=> 4-methyl-2-oxopentanoate + L-glutamate | cytoplasm | 2.6.1.42, 2.6.1.6, 2.6.1.67 | - | -
2-oxoisovalerate dehydrogenase (acylating; 4-methyl-2-oxopentaoate) | 4-methyl-2-oxopentanoate + Coenzyme A + Nicotinamide adenine dinucleotide <=> Carbon dioxide + Isovaleryl-CoA + Nicotinamide adenine dinucleotide - reduced | cytoplasm | 1.2.1.25 | - | -
Lipoamide synthase | S-Acetyldihydrolipoamide + Thiamine diphosphate => Hydroxy ethyl Thiamin diphosphate + lipoamide | cytoplasm | 1.2.4.1 | MHP_RS01340 and MHP_RS01335 | -
methylmalonate-semialdehyde dehydrogenase | 2-methyl-3-oxopropanoate + Coenzyme A + Nicotinamide adenine dinucleotide => Carbon dioxide + Nicotinamide adenine dinucleotide - reduced + Propanoyl-CoA | cytoplasm | 1.2.1.27 | MHP_RS00780 or WP_011205991.1 | -
methylmalonate-semialdehyde dehydrogenase (malonic semialdehyde) | Coenzyme A + 3-oxopropanoate + Nicotinamide adenine dinucleotide => Acetyl-CoA + Carbon dioxide + Nicotinamide adenine dinucleotide - reduced | cytoplasm | 1.2.1.27 | MHP_RS00780 or WP_011205991.1 | -

Genes: MHP_RS01340, MHP_RS01335, MHP_RS00780, WP_011205991.1

Subsystem: Valine, leucine, and isoleucine metabolism